Pathway: 2-Oxocarboxylic acid metabolism - Schizophyllum commune
KEGG pathway scm01210
Organism: Schizophyllum commune (Eukaryotes > Fungi > Basidiomycetes > Agaricomycetes)
The steps and any description are KEGG's general ones. This genome's genes are matched to them by orthology.
Class: Pathway map

Valine/isoleucine biosynthesis, pyruvate => valine / 2-oxobutanoate => isoleucine (module M00019, complete in this genome):
1. Pyruvate => (S)-2-Acetolactate. (S)-2-Acetolactate + CO2 <=> 2 Pyruvate (R00226, EC 2.2.1.6). Catalysed by acetolactate synthase I/II/III large subunit: SCHCODRAFT_02608404 (SCHCO_02608404); acetolactate synthase I/III small subunit: SCHCODRAFT_02511095 (SCHCO_02511095).
2. (S)-2-Acetolactate <=> 3-Hydroxy-3-methyl-2-oxobutanoic acid (R05071, EC 1.1.1.86). Catalysed by ketol-acid reductoisomerase: SCHCODRAFT_01189573 (SCHCO_01189573).
3. 3-Hydroxy-3-methyl-2-oxobutanoic acid => (R)-2,3-Dihydroxy-3-methylbutanoate. (R)-2,3-Dihydroxy-3-methylbutanoate + NADP+ <=> 3-Hydroxy-3-methyl-2-oxobutanoic acid + NADPH + H+ (R04440, EC 1.1.1.86). Catalysed by ketol-acid reductoisomerase: SCHCODRAFT_01189573.
* Alternative to steps 2-3: (S)-2-Acetolactate => (R)-2,3-Dihydroxy-3-methylbutanoate. (R)-2,3-Dihydroxy-3-methylbutanoate + NADP+ <=> (S)-2-Acetolactate + NADPH + H+ (R04439, EC 1.1.1.86). Catalysed by ketol-acid reductoisomerase: SCHCODRAFT_01189573.
4. (R)-2,3-Dihydroxy-3-methylbutanoate => 3-Methyl-2-oxobutanoic acid. (R)-2,3-Dihydroxy-3-methylbutanoate <=> 3-Methyl-2-oxobutanoic acid + H2O (R04441, EC 4.2.1.9). Catalysed by dihydroxy-acid dehydratase: SCHCODRAFT_01092260 (SCHCO_01092260), SCHCODRAFT_02632206 (SCHCO_02632206).
5. 3-Methyl-2-oxobutanoic acid <=> L-Valine. L-Valine + 2-Oxoglutarate <=> 3-Methyl-2-oxobutanoic acid + L-Glutamate (R01214, EC 2.6.1.42). Catalysed by branched-chain amino acid aminotransferase: SCHCODRAFT_02612826 (SCHCO_02612826), SCHCODRAFT_02636283 (SCHCO_02636283), SCHCODRAFT_02673722 (SCHCO_02673722), SCHCODRAFT_02673723 (SCHCO_02673723).
6. New starting compound: 2-Oxobutanoate => (S)-2-Aceto-2-hydroxybutanoate. Pyruvate + 2-Oxobutanoate <=> (S)-2-Aceto-2-hydroxybutanoate + CO2 (R08648, EC 2.2.1.6). Catalysed by acetolactate synthase I/II/III large subunit: SCHCODRAFT_02608404; acetolactate synthase I/III small subunit: SCHCODRAFT_02511095.
7. (S)-2-Aceto-2-hydroxybutanoate <=> (R)-3-Hydroxy-3-methyl-2-oxopentanoate (R05069, EC 1.1.1.86). Catalysed by ketol-acid reductoisomerase: SCHCODRAFT_01189573.
8. (R)-3-Hydroxy-3-methyl-2-oxopentanoate => (R)-2,3-Dihydroxy-3-methylpentanoate. (R)-2,3-Dihydroxy-3-methylpentanoate + NADP+ <=> (R)-3-Hydroxy-3-methyl-2-oxopentanoate + NADPH + H+ (R05068, EC 1.1.1.86). Catalysed by ketol-acid reductoisomerase: SCHCODRAFT_01189573.
9. (R)-2,3-Dihydroxy-3-methylpentanoate => (S)-3-Methyl-2-oxopentanoic acid. (R)-2,3-Dihydroxy-3-methylpentanoate <=> (S)-3-Methyl-2-oxopentanoic acid + H2O (R05070, EC 4.2.1.9). Catalysed by dihydroxy-acid dehydratase: SCHCODRAFT_01092260, SCHCODRAFT_02632206.
10. (S)-3-Methyl-2-oxopentanoic acid <=> L-Isoleucine. L-Isoleucine + 2-Oxoglutarate <=> (S)-3-Methyl-2-oxopentanoic acid + L-Glutamate (R02199, EC 2.6.1.42). Catalysed by branched-chain amino acid aminotransferase: SCHCODRAFT_02612826, SCHCODRAFT_02636283, SCHCODRAFT_02673722, SCHCODRAFT_02673723.

Citrate cycle, first carbon oxidation, oxaloacetate => 2-oxoglutarate (module M00010, complete in this genome):
1. Oxaloacetate + Acetyl-CoA => Citrate. Citrate + CoA <=> Acetyl-CoA + H2O + Oxaloacetate (R00351, EC 2.3.3.1). Catalysed by citrate synthase: SCHCODRAFT_02625961 (SCHCO_02625961), SCHCODRAFT_02643117 (SCHCO_02643117).
2. Citrate => Isocitrate. Citrate <=> cis-Aconitate + H2O (R01325, EC 4.2.1.3). Catalysed by aconitate hydratase: SCHCODRAFT_02643998 (SCHCO_02643998). Then: Isocitrate <=> cis-Aconitate + H2O (R01900, EC 4.2.1.3). Catalysed by aconitate hydratase: SCHCODRAFT_02643998. Alternatively: Citrate <=> Isocitrate (R01324, EC 4.2.1.3). Catalysed by aconitate hydratase: SCHCODRAFT_02643998.
3. Isocitrate => 2-Oxoglutarate. Isocitrate + NADP+ <=> Oxalosuccinate + NADPH + H+ (R01899, EC 1.1.1.42). Catalysed by isocitrate dehydrogenase: SCHCODRAFT_02637221 (SCHCO_02637221). Then: Oxalosuccinate <=> 2-Oxoglutarate + CO2 (R00268, EC 1.1.1.42). Catalysed by isocitrate dehydrogenase: SCHCODRAFT_02637221. Alternatively: Isocitrate + NADP+ <=> 2-Oxoglutarate + CO2 + NADPH + H+ (R00267, EC 1.1.1.42). Catalysed by isocitrate dehydrogenase: SCHCODRAFT_02637221. Alternatively: Isocitrate + NAD+ <=> 2-Oxoglutarate + CO2 + NADH + H+ (R00709, EC 1.1.1.41). Catalysed by isocitrate dehydrogenase (NAD+): SCHCODRAFT_02254325 (SCHCO_02254325), SCHCODRAFT_02609880 (SCHCO_02609880).

Ornithine biosynthesis, glutamate => ornithine (module M00028, complete in this genome):
1. L-Glutamate => N-Acetyl-L-glutamate. Acetyl-CoA + L-Glutamate <=> CoA + N-Acetyl-L-glutamate (R00259, EC 2.3.1.1). Catalysed by amino-acid N-acetyltransferase: SCHCODRAFT_02528761 (SCHCO_02528761); glutamate N-acetyltransferase / amino-acid N-acetyltransferase: SCHCODRAFT_01102722 (SCHCO_01102722).
2. N-Acetyl-L-glutamate => N-Acetyl-L-glutamate 5-phosphate. ATP + N-Acetyl-L-glutamate <=> ADP + N-Acetyl-L-glutamate 5-phosphate (R02649, EC 2.7.2.8). Catalysed by N-acetyl-gamma-glutamyl-phosphate reductase / acetylglutamate kinase: SCHCODRAFT_02641725 (SCHCO_02641725).
3. N-Acetyl-L-glutamate 5-phosphate => N-Acetyl-L-glutamate 5-semialdehyde. N-Acetyl-L-glutamate 5-semialdehyde + Orthophosphate + NADP+ <=> N-Acetyl-L-glutamate 5-phosphate + NADPH + H+ (R03443, EC 1.2.1.38). Catalysed by N-acetyl-gamma-glutamyl-phosphate reductase / acetylglutamate kinase: SCHCODRAFT_02641725.
4. N-Acetyl-L-glutamate 5-semialdehyde => N-Acetylornithine. N-Acetylornithine + 2-Oxoglutarate <=> N-Acetyl-L-glutamate 5-semialdehyde + L-Glutamate (R02283, EC 2.6.1.11). Catalysed by acetylornithine aminotransferase: SCHCODRAFT_02623952 (SCHCO_02623952).
5. N-Acetylornithine => L-Ornithine. N-Acetylornithine + H2O <=> Acetate + L-Ornithine (R00669, EC 3.5.1.16). Catalysed by acetylornithine deacetylase: SCHCODRAFT_02522616 (SCHCO_02522616). Alternatively: N-Acetylornithine + L-Glutamate <=> L-Ornithine + N-Acetyl-L-glutamate (R02282, EC 2.3.1.35). Catalysed by glutamate N-acetyltransferase / amino-acid N-acetyltransferase: SCHCODRAFT_01102722.

Lysine biosynthesis, 2-oxoglutarate => 2-oxoadipate (module M00433, complete in this genome):
1. 2-Oxoglutarate + Acetyl-CoA => (R)-2-Hydroxybutane-1,2,4-tricarboxylate. Acetyl-CoA + H2O + 2-Oxoglutarate <=> (R)-2-Hydroxybutane-1,2,4-tricarboxylate + CoA (R00271, EC 2.3.3.14). Catalysed by homocitrate synthase: SCHCODRAFT_02503178 (SCHCO_02503178).
2. (R)-2-Hydroxybutane-1,2,4-tricarboxylate => (Z)-But-1-ene-1,2,4-tricarboxylate. (R)-2-Hydroxybutane-1,2,4-tricarboxylate <=> (Z)-But-1-ene-1,2,4-tricarboxylate + H2O (R03444, EC 4.2.1.-). Catalysed by homoaconitase: SCHCODRAFT_02697228 (SCHCO_02697228).
3. (Z)-But-1-ene-1,2,4-tricarboxylate => Homoisocitrate. Homoisocitrate <=> (Z)-But-1-ene-1,2,4-tricarboxylate + H2O (R04371, EC 4.2.1.36). Catalysed by homoaconitate hydratase: SCHCODRAFT_02541718 (SCHCO_02541718).
4. Homoisocitrate => 2-Oxoadipate. Homoisocitrate + NAD+ <=> 2-Oxoadipate + CO2 + NADH + H+ (R01934, EC 1.1.1.87). Catalysed by homoisocitrate dehydrogenase: SCHCODRAFT_02623734 (SCHCO_02623734).

Leucine biosynthesis, 2-oxoisovalerate => 2-oxoisocaproate (module M00432, complete in this genome):
1. 3-Methyl-2-oxobutanoic acid + Acetyl-CoA => alpha-Isopropylmalate. alpha-Isopropylmalate + CoA <=> Acetyl-CoA + 3-Methyl-2-oxobutanoic acid + H2O (R01213, EC 2.3.3.13). Catalysed by 2-isopropylmalate synthase: SCHCODRAFT_02607916 (SCHCO_02607916).
2. alpha-Isopropylmalate => (2R,3S)-3-Isopropylmalate. alpha-Isopropylmalate <=> 2-Isopropylmaleate + H2O (R03968, EC 4.2.1.33). Catalysed by 3-isopropylmalate dehydratase: SCHCODRAFT_02540071 (SCHCO_02540071). Then: (2R,3S)-3-Isopropylmalate <=> 2-Isopropylmaleate + H2O (R04001, EC 4.2.1.33). Catalysed by 3-isopropylmalate dehydratase: SCHCODRAFT_02540071.
3. (2R,3S)-3-Isopropylmalate => 4-Methyl-2-oxopentanoate. (2R,3S)-3-Isopropylmalate + NAD+ <=> (2S)-2-Isopropyl-3-oxosuccinate + NADH + H+ (R04426, EC 1.1.1.85). Catalysed by 3-isopropylmalate dehydrogenase: SCHCODRAFT_02623266 (SCHCO_02623266). Then: 4-Methyl-2-oxopentanoate + CO2 <=> (2S)-2-Isopropyl-3-oxosuccinate (R01652). Non-enzymatic.

Further reactions:
* D-erythro-3-Methylmalate => 2-Oxobutanoate. 2-Oxobutanoate + CO2 + NADH + H+ <=> D-erythro-3-Methylmalate + NAD+ (R00994, EC 1.1.1.85). Catalysed by 3-isopropylmalate dehydrogenase: SCHCODRAFT_02623266.
* L-Aspartate => 4-Phospho-L-aspartate. ATP + L-Aspartate <=> ADP + 4-Phospho-L-aspartate (R00480, EC 2.7.2.4). Catalysed by aspartate kinase: SCHCODRAFT_01215796 (SCHCO_01215796).
* 4-Phospho-L-aspartate => L-Aspartate 4-semialdehyde. L-Aspartate 4-semialdehyde + Orthophosphate + NADP+ <=> 4-Phospho-L-aspartate + NADPH + H+ (R02291, EC 1.2.1.11). Catalysed by aspartate-semialdehyde dehydrogenase: SCHCODRAFT_02620861 (SCHCO_02620861).
* 2-Oxoglutarate <=> L-Glutamate. L-Alanine + 2-Oxoglutarate <=> Pyruvate + L-Glutamate (R00258, EC 2.6.1.2). Catalysed by alanine transaminase: SCHCODRAFT_02643927 (SCHCO_02643927).
* Links 2-Oxoglutarate + L-Phenylalanine and L-Glutamate + Phenylpyruvate. L-Phenylalanine + 2-Oxoglutarate <=> Phenylpyruvate + L-Glutamate (R00694, EC 2.6.1.1, 2.6.1.5, 2.6.1.57). Catalysed by aromatic amino acid aminotransferase I / 2-aminoadipate transaminase: SCHCODRAFT_02482695 (SCHCO_02482695), SCHCODRAFT_02623001 (SCHCO_02623001), SCHCODRAFT_02626718 (SCHCO_02626718), SCHCODRAFT_02681983 (SCHCO_02681983); aspartate aminotransferase, cytoplasmic: SCHCODRAFT_02606113 (SCHCO_02606113); aspartate aminotransferase, mitochondrial: SCHCODRAFT_02611066 (SCHCO_02611066).
* Links 2-Oxoglutarate + L-Tyrosine and L-Glutamate + 3-(4-Hydroxyphenyl)pyruvate. L-Tyrosine + 2-Oxoglutarate <=> 3-(4-Hydroxyphenyl)pyruvate + L-Glutamate (R00734, EC 2.6.1.1, 2.6.1.5, 2.6.1.57). Catalysed by aromatic amino acid aminotransferase I / 2-aminoadipate transaminase: SCHCODRAFT_02482695, SCHCODRAFT_02623001, SCHCODRAFT_02626718, SCHCODRAFT_02681983; aspartate aminotransferase, cytoplasmic: SCHCODRAFT_02606113; aspartate aminotransferase, mitochondrial: SCHCODRAFT_02611066.
* 2-Oxoglutarate => Succinyl-CoA. 2-Oxoglutarate + CoA + NAD+ <=> Succinyl-CoA + CO2 + NADH + H+ (R08549, EC 1.2.1.105). Catalysed by 2-oxoglutarate dehydrogenase E1 component: SCHCODRAFT_02614888 (SCHCO_02614888); dihydrolipoyl dehydrogenase: SCHCODRAFT_02643648 (SCHCO_02643648); 2-oxoglutarate dehydrogenase E2 component (dihydrolipoamide succinyltransferase): SCHCODRAFT_02606733 (SCHCO_02606733).
* Homoisocitrate => Oxaloglutarate. Homoisocitrate + NAD+ <=> Oxaloglutarate + NADH + H+ (R04862, EC 1.1.1.87). Catalysed by homoisocitrate dehydrogenase: SCHCODRAFT_02623734.
* Oxaloglutarate => 2-Oxoadipate. Oxaloglutarate <=> 2-Oxoadipate + CO2 (R01936, EC 1.1.1.87). Catalysed by homoisocitrate dehydrogenase: SCHCODRAFT_02623734.
* 2-Oxoadipate => Glutaryl-CoA. 2-Oxoadipate + CoA + NAD+ <=> Glutaryl-CoA + CO2 + NADH + H+ (R01933, EC 1.2.1.-). Catalysed by dihydrolipoyl dehydrogenase: SCHCODRAFT_02643648; 2-oxoglutarate dehydrogenase E2 component (dihydrolipoamide succinyltransferase): SCHCODRAFT_02606733; 2-oxoadipate dehydrogenase E1 component: SCHCODRAFT_02639805 (SCHCO_02639805).
* 2-Oxoadipate <=> L-2-Aminoadipate. L-2-Aminoadipate + 2-Oxoglutarate <=> 2-Oxoadipate + L-Glutamate (R01939, EC 2.6.1.39). Catalysed by aromatic amino acid aminotransferase I / 2-aminoadipate transaminase: SCHCODRAFT_02482695, SCHCODRAFT_02623001, SCHCODRAFT_02626718, SCHCODRAFT_02681983.
* Pyruvate => Acetyl-CoA. Pyruvate + CoA + NAD+ <=> Acetyl-CoA + CO2 + NADH + H+ (R00209, EC 1.2.1.104). Catalysed by pyruvate dehydrogenase E1 component subunit alpha: SCHCODRAFT_02608798 (SCHCO_02608798); pyruvate dehydrogenase E1 component subunit beta: SCHCODRAFT_02499212 (SCHCO_02499212); dihydrolipoyl dehydrogenase: SCHCODRAFT_02643648; pyruvate dehydrogenase E2 component (dihydrolipoyllysine-residue acetyltransferase): SCHCODRAFT_02609793 (SCHCO_02609793).
* 3-Methyl-2-oxobutanoic acid => 2-Methylpropanoyl-CoA. 3-Methyl-2-oxobutanoic acid + CoA + NAD+ <=> 2-Methylpropanoyl-CoA + CO2 + NADH + H+ (R01210, EC 1.2.1.25). Catalysed by 2-oxoisovalerate dehydrogenase E1 component subunit alpha: SCHCODRAFT_02616011 (SCHCO_02616011); 2-oxoisovalerate dehydrogenase E1 component subunit beta: SCHCODRAFT_02607837 (SCHCO_02607837); dihydrolipoyl dehydrogenase: SCHCODRAFT_02643648; 2-oxoisovalerate dehydrogenase E2 component (dihydrolipoyl transacylase): SCHCODRAFT_02609150 (SCHCO_02609150).
* 2-Oxobutanoate <=> (S)-2-Aminobutanoate. (S)-2-Aminobutanoate + 2-Oxoglutarate <=> 2-Oxobutanoate + L-Glutamate (R10991, EC 2.6.1.42). Catalysed by branched-chain amino acid aminotransferase: SCHCODRAFT_02612826, SCHCODRAFT_02636283, SCHCODRAFT_02673722, SCHCODRAFT_02673723.
* (S)-3-Methyl-2-oxopentanoic acid => (S)-2-Methylbutanoyl-CoA. (S)-3-Methyl-2-oxopentanoic acid + CoA + NAD+ <=> (S)-2-Methylbutanoyl-CoA + CO2 + NADH + H+ (R03171, EC 1.2.1.25). Catalysed by 2-oxoisovalerate dehydrogenase E1 component subunit alpha: SCHCODRAFT_02616011; 2-oxoisovalerate dehydrogenase E1 component subunit beta: SCHCODRAFT_02607837; dihydrolipoyl dehydrogenase: SCHCODRAFT_02643648; 2-oxoisovalerate dehydrogenase E2 component (dihydrolipoyl transacylase): SCHCODRAFT_02609150.
* Oxaloacetate <=> L-Aspartate. L-Aspartate + 2-Oxoglutarate <=> Oxaloacetate + L-Glutamate (R00355, EC 2.6.1.1). Catalysed by aspartate aminotransferase, cytoplasmic: SCHCODRAFT_02606113; aspartate aminotransferase, mitochondrial: SCHCODRAFT_02611066.
* alpha-Isopropylmalate => (2R,3S)-3-Isopropylmalate. (2R,3S)-3-Isopropylmalate <=> alpha-Isopropylmalate (R10170, EC 4.2.1.33). Catalysed by 3-isopropylmalate dehydratase: SCHCODRAFT_02540071.
* (2R,3S)-3-Isopropylmalate => 4-Methyl-2-oxopentanoate. (2R,3S)-3-Isopropylmalate + NAD+ <=> 4-Methyl-2-oxopentanoate + CO2 + NADH + H+ (R10052, EC 1.1.1.85). Catalysed by 3-isopropylmalate dehydrogenase: SCHCODRAFT_02623266.
* 4-Methyl-2-oxopentanoate <=> L-Leucine. L-Leucine + 2-Oxoglutarate <=> 4-Methyl-2-oxopentanoate + L-Glutamate (R01090, EC 2.6.1.42). Catalysed by branched-chain amino acid aminotransferase: SCHCODRAFT_02612826, SCHCODRAFT_02636283, SCHCODRAFT_02673722, SCHCODRAFT_02673723.
* 4-Methyl-2-oxopentanoate => 3-Methylbutanoyl-CoA. 4-Methyl-2-oxopentanoate + CoA + NAD+ <=> 3-Methylbutanoyl-CoA + CO2 + NADH + H+ (R01651, EC 1.2.1.25). Catalysed by 2-oxoisovalerate dehydrogenase E1 component subunit alpha: SCHCODRAFT_02616011; 2-oxoisovalerate dehydrogenase E1 component subunit beta: SCHCODRAFT_02607837; dihydrolipoyl dehydrogenase: SCHCODRAFT_02643648; 2-oxoisovalerate dehydrogenase E2 component (dihydrolipoyl transacylase): SCHCODRAFT_02609150.
* L-Alanine <=> Pyruvate. L-Alanine + Glyoxylate <=> Pyruvate + Glycine (R00369, EC 2.6.1.44). Catalysed by alanine-glyoxylate transaminase / serine-glyoxylate transaminase / serine-pyruvate transaminase: SCHCODRAFT_02617999 (SCHCO_02617999).
* Links 2-Oxo-5-methylthiopentanoic acid and Homomethionine. 2-Oxo-5-methylthiopentanoic acid + L-Amino acid <=> Homomethionine + 2-Oxo acid (R08622, EC 2.6.1.-). Catalysed by branched-chain amino acid aminotransferase: SCHCODRAFT_02612826, SCHCODRAFT_02636283, SCHCODRAFT_02673722, SCHCODRAFT_02673723.
* Links 2-Oxo-6-methylthiohexanoic acid and Dihomomethionine. 2-Oxo-6-methylthiohexanoic acid + L-Amino acid <=> Dihomomethionine + 2-Oxo acid (R08626, EC 2.6.1.-). Catalysed by branched-chain amino acid aminotransferase: SCHCODRAFT_02612826, SCHCODRAFT_02636283, SCHCODRAFT_02673722, SCHCODRAFT_02673723.

Modules complete in this genome:
* Valine/isoleucine biosynthesis, pyruvate => valine / 2-oxobutanoate => isoleucine (M00019)
* Ornithine biosynthesis, glutamate => ornithine (M00028)
* Citrate cycle, first carbon oxidation, oxaloacetate => 2-oxoglutarate (M00010)
* Citrate cycle, second carbon oxidation, 2-oxoglutarate => oxaloacetate (M00011)
* Lysine biosynthesis, 2-oxoglutarate => 2-oxoadipate (M00433)
* Leucine biosynthesis, 2-oxoisovalerate => 2-oxoisocaproate (M00432)
* Pyruvate oxidation, pyruvate => acetyl-CoA (M00307)
